One subsystem of Lactobacillus_reuteri_MM2_3_ (opencobra/cobratoolbox), a genome-scale metabolic model of Limosilactobacillus reuteri MM2-3: 6 reactions and 7 genes.

1. b-galactosidase, EC 3.2.1.108, 3.2.1.23
   H2O + Lactose -> D-glucose + D-Galactose  (cytosol)
   Genes: (585517.3.peg.1059 and 585517.3.peg.1060) or 585517.3.peg.1508

2. galactokinase
   ATP + D-Galactose -> H+ + ADP + (2R,3R,4S,5R,6R)-3,4,5-trihydroxy-6-(hydroxymethyl)oxan-2-yl phosphate  (cytosol)
   Genes: 585517.3.peg.232

3. galactose-1-phosphate uridylyltransferase, EC 2.7.7.10, 2.7.7.64
   H+ + UTP + (2R,3R,4S,5R,6R)-3,4,5-trihydroxy-6-(hydroxymethyl)oxan-2-yl phosphate <-> Diphosphate + UDP-D-galactose(2-)  (cytosol)
   Genes: 585517.3.peg.231

4. UDPglucose 4-epimerase, EC 5.1.3.2
   UDPglucose <-> UDP-D-galactose(2-)  (cytosol)
   Genes: 585517.3.peg.1008

5. UDPglucose--hexose-1-phosphate uridylyltransferase, EC 2.7.7.12
   (2R,3R,4S,5R,6R)-3,4,5-trihydroxy-6-(hydroxymethyl)oxan-2-yl phosphate + UDPglucose <-> UDP-D-galactose(2-) + D-Glucose 1-phosphate  (cytosol)

6. UTP-glucose-1-phosphate uridylyltransferase
   H+ + UTP + D-Glucose 1-phosphate <-> Diphosphate + UDPglucose  (cytosol)
   Genes: 585517.3.peg.1201

Subsystem: Galactose metabolism